Taurine and hypotaurine metabolism - Staphylococcus aureus subsp. aureus USA300_FPR3757 (CA-MRSA)
KEGG pathway saa00430
Organism: Staphylococcus aureus subsp. aureus USA300_FPR3757 (CA-MRSA) (Prokaryotes > Bacteria > Bacilli > Staphylococcus)
Projected from a reference pathway through KEGG orthologs, so not all of it need apply to this organism.
Class: Metabolism > Metabolism of other amino acids

Phosphate acetyltransferase-acetate kinase pathway, acetyl-CoA => acetate (module M00579, complete in this genome)
(1) Acetyl-CoA <=> Acetyl phosphate. Acetyl-CoA + Orthophosphate <=> CoA + Acetyl phosphate (R00230, EC 2.3.1.8). Catalysed by phosphate acetyltransferase: pta (SAUSA300_0570).
(2) Acetyl phosphate <=> Acetate. ATP + Acetate <=> ADP + Acetyl phosphate (R00315, EC 2.7.2.1). Catalysed by acetate kinase: ackA (SAUSA300_1657).

Further reactions
- L-Glutamate => 2-Oxoglutarate. L-Glutamate + NAD+ + H2O <=> 2-Oxoglutarate + Ammonia + NADH + H+ (R00243, EC 1.4.1.2). Catalysed by glutamate dehydrogenase: gudB (SAUSA300_0861).
- Taurine => 5-L-Glutamyl-taurine. (5-L-Glutamyl)-peptide + Taurine <=> Peptide + 5-L-Glutamyl-taurine (R01687, EC 2.3.2.2). Catalysed by gamma-glutamyltranspeptidase / glutathione hydrolase: ggt (SAUSA300_0204).
- L-Alanine <=> Pyruvate. L-Alanine + NAD+ + H2O <=> Pyruvate + Ammonia + NADH + H+ (R00396, EC 1.4.1.1). Catalysed by alanine dehydrogenase: ald (SAUSA300_1655), ald (SAUSA300_1331).

Modules complete in this genome
- Phosphate acetyltransferase-acetate kinase pathway, acetyl-CoA => acetate (M00579)
